Biosynthesis of various siderophores - Escherichia coli NA114 (UPEC)
KEGG pathway ena00975
Organism: Escherichia coli NA114 (UPEC) (Prokaryotes > Bacteria > Enterobacteria > Escherichia)
Genes are placed on KEGG's reference pathway by orthology. The organism may not use every step.
Class: Metabolism > Biosynthesis of other secondary metabolites

Aerobactin biosynthesis, lysine => aerobactin (module M00918, complete in this genome):
1) L-Lysine => N6-Hydroxy-L-lysine. L-Lysine + Oxygen + NADPH + H+ <=> N6-Hydroxy-L-lysine + NADP+ + H2O (R00448, EC 1.14.13.59). Catalysed by lysine N6-hydroxylase: iucD (ECNA114_4698).
2) N6-Hydroxy-L-lysine => N6-Acetyl-N6-hydroxy-L-lysine. Acetyl-CoA + N6-Hydroxy-L-lysine <=> CoA + N6-Acetyl-N6-hydroxy-L-lysine (R03168, EC 2.3.1.102). Catalysed by acetyl CoA:N6-hydroxylysine acetyl transferase: iucB (ECNA114_4700).
3) N6-Acetyl-N6-hydroxy-L-lysine + Citrate => N2-Citryl-N6-acetyl-N6-hydroxy-L-lysine. Citrate + N6-Acetyl-N6-hydroxy-L-lysine + ATP <=> N2-Citryl-N6-acetyl-N6-hydroxy-L-lysine + AMP + Diphosphate (R10090, EC 6.3.2.38). Catalysed by N2-citryl-N6-acetyl-N6-hydroxylysine synthase: iucA (ECNA114_4701).
4) N2-Citryl-N6-acetyl-N6-hydroxy-L-lysine => Aerobactin. N2-Citryl-N6-acetyl-N6-hydroxy-L-lysine + N6-Acetyl-N6-hydroxy-L-lysine + ATP <=> Aerobactin + AMP + Diphosphate (R10091, EC 6.3.2.39). Catalysed by aerobactin synthase: iuvC (ECNA114_4699).

Modules complete in this genome:
* Aerobactin biosynthesis, lysine => aerobactin (M00918)
